Lactobacillus rhamnosus strain 308 (Tjmoutinho/Lactobacillus): Arginine and proline metabolism
Organism: Lacticaseibacillus rhamnosus
12 reactions and 9 genes.
The model file names no subsystems; reactions are grouped by the subsystem or pathway that their identifiers have in BiGG, VMH, KEGG or MetaCyc, so a group may be only a fragment of its pathway.

reaction | equation | compartment | EC | gene rule | PMID
ATP:L-glutamate 5-phosphotransferase | ATP + L-Glutamate ⇌ ADP + L-Glutamyl 5-phosphate | cytosol | 2.7.2.11 | 47715__SBML_DOTXSBML_DOT__peg_._2945 | -
L-glutamate-5-semialdehyde:NADP+ 5-oxidoreductase (phosphorylating) | NADPH + H+ + L-Glutamyl 5-phosphate → NADP + Phosphate + L-Glutamate5-semialdehyde | cytosol | 1.2.1.41 | 47715__SBML_DOTXSBML_DOT__peg_._2946 | -
L-glutamate 5-semialdehyde dehydratase (spontaneous) | L-Glutamate5-semialdehyde → H2O + H+ + 1-Pyrroline-5-carboxylate | cytosol | - | - | -
L-Proline:NADP+ 5-oxidoreductase | NADP + L-Proline ⇌ NADPH + 2 H+ + 1-Pyrroline-5-carboxylate | cytosol | 1.5.1.2 | 47715__SBML_DOTXSBML_DOT__peg_._2139 or 47715__SBML_DOTXSBML_DOT__peg_._2140 | -
L-Proline:NAD+ 5-oxidoreductase | NAD + L-Proline ⇌ NADH + 2 H+ + 1-Pyrroline-5-carboxylate | cytosol | 1.5.1.2 | 47715__SBML_DOTXSBML_DOT__peg_._2139 or 47715__SBML_DOTXSBML_DOT__peg_._2140 | -
L-Ornithine:2-oxo-acid aminotransferase | L-Glutamate + L-Glutamate5-semialdehyde → 2-Oxoglutarate + Ornithine | cytosol | 2.6.1.13 | - | -
L-ornithine carboxy-lyase (putrescine-forming) | Ornithine + H+ → CO2 + Putrescine | cytosol | 4.1.1.17 | 47715__SBML_DOTXSBML_DOT__peg_._104 or 47715__SBML_DOTXSBML_DOT__peg_._724 | -
L-Arginine:4-aminobutanoate amidinotransferase | L-Arginine + GABA ⇌ Ornithine + 4-Guanidinobutanoate | cytosol | 2.1.4.1 | 47715__SBML_DOTXSBML_DOT__peg_._1053 | -
gamma-glutamyl-gamma aminobutyric acid dehydrogenase | H2O + NADP + gamma-glutamyl-gamma-butyraldehyde → NADPH + 2 H+ + gamma-Glutamyl-GABA | cytosol | 1.2.1.- | 47715__SBML_DOTXSBML_DOT__peg_._719 | -
4-Guanidinobutanamide amidohydrolase | H2O + 4-Guanidinobutanamide → NH3 + 4-Guanidinobutanoate | cytosol | 3.5.1.4 | 47715__SBML_DOTXSBML_DOT__peg_._2829 | -
4-aminobutanal:NAD+ 1-oxidoreductase | H2O + NAD + 4-Aminobutanal → NADH + 2 H+ + GABA | cytosol | 1.2.1.-, 1.2.1.19, 1.2.1.3 | 47715__SBML_DOTXSBML_DOT__peg_._719 | -
rxn05126 | H2O + NAD + gamma-glutamyl-gamma-butyraldehyde → NADH + 2 H+ + gamma-Glutamyl-GABA | cytosol | 1.2.1.- | 47715__SBML_DOTXSBML_DOT__peg_._719 | -

Genes: 47715__SBML_DOTXSBML_DOT__peg_._2945, 47715__SBML_DOTXSBML_DOT__peg_._104, 47715__SBML_DOTXSBML_DOT__peg_._724, 47715__SBML_DOTXSBML_DOT__peg_._719, 47715__SBML_DOTXSBML_DOT__peg_._2829, 47715__SBML_DOTXSBML_DOT__peg_._2139, 47715__SBML_DOTXSBML_DOT__peg_._2140, 47715__SBML_DOTXSBML_DOT__peg_._1053, 47715__SBML_DOTXSBML_DOT__peg_._2946